Metabolic pathways - Halophilic archaeon (part 5 of 5)
KEGG pathway hah01100
Organism: Halophilic archaeon (Prokaryotes > Archaea > Methanobacteriota > unclassified Halobacteriales)
Derived from the reference map by orthology, which does not show that the pathway is active here.

Further reactions:
* L-Serine <=> 5,10-Methylenetetrahydromethanopterin. L-Serine + 5,6,7,8-Tetrahydromethanopterin <=> 5,10-Methylenetetrahydromethanopterin + Glycine + H2O (R09099, EC 2.1.2.1). Catalysed by glycine hydroxymethyltransferase: Halar_1721.
* Uroporphyrinogen I <=> Coproporphyrinogen I. Uroporphyrinogen I <=> Coproporphyrinogen I + 4 CO2 (R04972, EC 4.1.1.37). Catalysed by uroporphyrinogen decarboxylase: Halar_1882.
* Heme <=> Heme O. Heme + H2O + trans,trans-Farnesyl diphosphate <=> Heme O + Diphosphate (R07411, EC 2.5.1.141). Catalysed by heme o synthase: Halar_0460, Halar_1173.
* Heme O <=> Heme A. Heme O + H2O + 2 Acceptor <=> Heme A + 2 Reduced acceptor (R07412, EC 1.17.99.9). Catalysed by heme a synthase: Halar_3737.
* alpha-D-Ribose 1-phosphate <=> D-Ribose 5-phosphate (R01057, EC 5.4.2.2, 5.4.2.7). Catalysed by phosphomannomutase / phosphoglucomutase: Halar_2854; phosphopentomutase: Halar_2331.
* UMP <=> Uridine. UMP + H2O <=> Uridine + Orthophosphate (R00963, EC 3.1.3.5). Catalysed by 5'/3'-nucleotidase: Halar_1494; 5'-nucleotidase / UDP-sugar diphosphatase: Halar_2183.
* UMP <=> Uracil. UMP + Diphosphate <=> Uracil + 5-Phospho-alpha-D-ribose 1-diphosphate (R00966, EC 2.4.2.9). Catalysed by uracil phosphoribosyltransferase: Halar_2957.
* UMP <=> Uridine. UTP + Uridine <=> UDP + UMP (R00967). Catalysed by uridine kinase: Halar_1568.
* UMP <=> Uridine. GTP + Uridine <=> GDP + UMP (R00968, EC 2.7.1.48). Catalysed by uridine kinase: Halar_1568.
* UMP <=> Uridine. ITP + Uridine <=> IDP + UMP (R00970). Catalysed by uridine kinase: Halar_1568.
* UMP <=> Uridine. dGTP + Uridine <=> dGDP + UMP (R01880). Catalysed by uridine kinase: Halar_1568.
* UMP <=> Uridine. dTTP + Uridine <=> dTDP + UMP (R02097). Catalysed by uridine kinase: Halar_1568.
* UMP <=> Uridine. dCTP + Uridine <=> dCDP + UMP (R02327). Catalysed by uridine kinase: Halar_1568.
* UMP <=> Uridine. dUTP + Uridine <=> dUDP + UMP (R02332). Catalysed by uridine kinase: Halar_1568.
* Riboflavin <=> FMN. CTP + Riboflavin <=> CDP + FMN (R08574, EC 2.7.1.161). Catalysed by riboflavin kinase, archaea type: Halar_2887.
* Thiamin diphosphate <=> Thiamin triphosphate. Thiamin diphosphate + ADP <=> Thiamin triphosphate + AMP (R11319, EC 2.7.4.3). Catalysed by adenylate kinase: Halar_3659.
* Inositol 1-phosphate <=> myo-Inositol. Inositol 1-phosphate + H2O <=> myo-Inositol + Orthophosphate (R01185, EC 3.1.3.25). Catalysed by myo-inositol-1(or 4)-monophosphatase: Halar_1452, Halar_1857.
* D-Glucuronolactone <=> D-Glucarate. D-Glucuronolactone + NAD+ + 2 H2O <=> D-Glucarate + NADH + H+ (R02957, EC 1.2.1.3). Catalysed by aldehyde dehydrogenase (NAD+): Halar_1036, Halar_2158.
* 5-Dehydro-4-deoxy-D-glucarate <=> 2-Hydroxy-3-oxopropanoate. 5-Dehydro-4-deoxy-D-glucarate <=> Pyruvate + 2-Hydroxy-3-oxopropanoate (R02754, EC 4.1.2.20). Catalysed by 2-dehydro-3-deoxyglucarate aldolase: Halar_0772.
* Indole-3-acetaldehyde <=> Indole-3-acetate. Indole-3-acetaldehyde + NAD+ + H2O <=> Indole-3-acetate + NADH + H+ (R02678, EC 1.2.1.3). Catalysed by aldehyde dehydrogenase (NAD+): Halar_1036, Halar_2158.
* (Indol-3-yl)acetamide <=> Indole-3-acetate. (Indol-3-yl)acetamide + H2O <=> Indole-3-acetate + Ammonia (R03096, EC 3.5.1.4). Catalysed by amidase: Halar_1181, Halar_1208, Halar_2358.
* (Indol-3-yl)acetamide <=> 3-Indoleacetonitrile. (Indol-3-yl)acetamide <=> 3-Indoleacetonitrile + H2O (R04020, EC 4.2.1.84). Catalysed by nitrile hydratase subunit beta: Halar_0762.
* L-Formylkynurenine <=> Formylanthranilate. L-Formylkynurenine + H2O <=> Formylanthranilate + L-Alanine (R03936, EC 3.7.1.3). Catalysed by kynureninase: Halar_2592.
* Anthranilate <=> L-Kynurenine. L-Kynurenine + H2O <=> Anthranilate + L-Alanine (R00987, EC 3.7.1.3). Catalysed by kynureninase: Halar_2592.
* 3-Hydroxyanthranilate <=> Cinnavalininate. 2 3-Hydroxyanthranilate + 4 Oxygen <=> Cinnavalininate + 2 Superoxide + 2 Hydrogen peroxide + 2 H+ (R02670, EC 1.11.1.21). Catalysed by catalase-peroxidase: Halar_2290.
* Nicotinate D-ribonucleotide <=> Nicotinate. Nicotinate D-ribonucleotide + Diphosphate + ADP + Orthophosphate <=> Nicotinate + 5-Phospho-alpha-D-ribose 1-diphosphate + ATP + H2O + H+ (R01724, EC 6.3.4.21). Catalysed by nicotinate phosphoribosyltransferase: Halar_1922.
* Nicotinate D-ribonucleotide <=> Nicotinate D-ribonucleoside. Nicotinate D-ribonucleotide + H2O <=> Nicotinate D-ribonucleoside + Orthophosphate (R03346, EC 3.1.3.5). Catalysed by 5'/3'-nucleotidase: Halar_1494; 5'-nucleotidase / UDP-sugar diphosphatase: Halar_2183.
* NAD+ <=> NADP+. ATP + NAD+ <=> ADP + NADP+ (R00104, EC 2.7.1.23). Catalysed by NAD+ kinase: Halar_1825, Halar_3639.
* dGDP <=> dGTP. dGTP + Pyruvate <=> dGDP + Phosphoenolpyruvate (R01858, EC 2.7.1.40). Catalysed by pyruvate kinase: Halar_3112.
* dCDP <=> dCMP. ATP + dCMP <=> ADP + dCDP (R01665, EC 2.7.4.25). Catalysed by CMP/dCMP kinase: Halar_2811.
* L-Alanine <=> Pyruvate. L-Alanine + NAD+ + H2O <=> Pyruvate + Ammonia + NADH + H+ (R00396, EC 1.4.1.1). Catalysed by alanine dehydrogenase: Halar_1478, Halar_3167.
* Formate <=> CO2. Formate + NAD+ <=> H+ + CO2 + NADH (R00519, EC 1.17.1.9). Catalysed by formate dehydrogenase major subunit: Halar_1242, Halar_1646; formate dehydrogenase iron-sulfur subunit: Halar_1241.
* 4-Guanidinobutanamide <=> 4-Guanidinobutanoate. 4-Guanidinobutanamide + H2O <=> 4-Guanidinobutanoate + Ammonia (R03180, EC 3.5.1.4). Catalysed by amidase: Halar_1181, Halar_1208, Halar_2358.
* Indole <=> L-Tryptophan. L-Serine + Indole <=> L-Tryptophan + H2O (R00674, EC 4.2.1.20). Catalysed by tryptophan synthase alpha chain: Halar_3169; tryptophan synthase beta chain: Halar_3170.
* D-Glucono-1,5-lactone <=> D-Glucose. D-Glucose + Quinone <=> D-Glucono-1,5-lactone + Hydroquinone (R00305, EC 1.1.5.9). Catalysed by glucose dehydrogenase: Halar_1082.
* O-Phospho-L-serine <=> L-Cysteine. O-Phospho-L-serine + Hydrogen sulfide <=> L-Cysteine + Orthophosphate (R07274, EC 2.5.1.47). Catalysed by cysteine synthase: Halar_3546.
* Thiamine <=> 5-(2-Hydroxyethyl)-4-methylthiazole + 4-Amino-5-hydroxymethyl-2-methylpyrimidine. Thiamine + H2O <=> 4-Amino-5-hydroxymethyl-2-methylpyrimidine + 5-(2-Hydroxyethyl)-4-methylthiazole + H+ (R02133, EC 3.5.99.2). Catalysed by thiaminase (transcriptional activator TenA): Halar_1067, Halar_1068.
* 4-Amino-5-aminomethyl-2-methylpyrimidine <=> 4-Amino-5-hydroxymethyl-2-methylpyrimidine. 4-Amino-5-aminomethyl-2-methylpyrimidine + H2O <=> 4-Amino-5-hydroxymethyl-2-methylpyrimidine + Ammonia (R09993, EC 3.5.99.2). Catalysed by thiaminase (transcriptional activator TenA): Halar_1067, Halar_1068.
* Tryptamine <=> Indole-3-acetaldehyde. Tryptamine + H2O + Oxygen <=> Indole-3-acetaldehyde + Ammonia + Hydrogen peroxide (R02173, EC 1.4.3.4). Catalysed by monoamine oxidase: Halar_3668.
* Thymidine <=> dTMP. ATP + Thymidine <=> ADP + dTMP (R01567, EC 2.7.1.21). Catalysed by thymidine kinase: Halar_1545.
* Thymidine <=> dTMP. dTMP + H2O <=> Thymidine + Orthophosphate (R01569, EC 3.1.3.5). Catalysed by 5'/3'-nucleotidase: Halar_1494; 5'-nucleotidase / UDP-sugar diphosphatase: Halar_2183.
* 3-Oxopimeloyl-CoA <=> Glutaryl-CoA. 3-Oxopimeloyl-CoA + CoA <=> Glutaryl-CoA + Acetyl-CoA (R05586, EC 2.3.1.16). Catalysed by acetyl-CoA acyltransferase: Halar_2738.
* Biotin <=> Biotinyl-5'-AMP. ATP + Biotin <=> Diphosphate + Biotinyl-5'-AMP (R01074, EC 6.3.4.15). Catalysed by BirA family transcriptional regulator, biotin operon repressor / biotin---[acetyl-CoA-carboxylase] ligase: Halar_1884.
* Biotinyl-5'-AMP <=> Holo-[carboxylase]. Biotinyl-5'-AMP + Apo-[carboxylase] <=> AMP + Holo-[carboxylase] (R05145, EC 6.3.4.15). Catalysed by BirA family transcriptional regulator, biotin operon repressor / biotin---[acetyl-CoA-carboxylase] ligase: Halar_1884.
* (S)-Allantoin <=> (R)(-)-Allantoin (R03925, EC 5.1.99.3). Catalysed by allantoin racemase: Halar_1126.
* HCO3- <=> CO2. HCO3- + H+ <=> CO2 + H2O (R10092, EC 4.2.1.1). Catalysed by carbonic anhydrase: Halar_2562.
* S-Adenosyl-L-homocysteine <=> S-Inosyl-L-homocysteine. S-Adenosyl-L-homocysteine + H2O <=> S-Inosyl-L-homocysteine + Ammonia (R00193, EC 3.5.4.28). Catalysed by 5-methylthioadenosine/S-adenosylhomocysteine deaminase: Halar_1965, Halar_2123, Halar_2962.
* 4a-Hydroxytetrahydrobiopterin <=> Dihydrobiopterin. 4a-Hydroxytetrahydrobiopterin <=> Dihydrobiopterin + H2O (R04734, EC 4.2.1.96). Catalysed by 4a-hydroxytetrahydrobiopterin dehydratase: Halar_2818.
* Tetrahydrobiopterin <=> 7,8-Dihydrobiopterin. Tetrahydrobiopterin + NADP+ <=> 7,8-Dihydrobiopterin + NADPH + H+ (R11765, EC 1.5.1.3). Catalysed by dihydrofolate reductase: Halar_0943.
* Tyramine <=> 4-Hydroxyphenylacetaldehyde. Tyramine + H2O + Oxygen <=> 4-Hydroxyphenylacetaldehyde + Ammonia + Hydrogen peroxide (R02382, EC 1.4.3.4). Catalysed by monoamine oxidase: Halar_3668.
* L-2,4-Diaminobutanoate <=> 1,3-Diaminopropane. L-2,4-Diaminobutanoate <=> 1,3-Diaminopropane + CO2 (R07650, EC 4.1.1.86). Catalysed by L-2,4-diaminobutyrate decarboxylase: Halar_3091.
* Reduced FMN <=> FMN. Reduced FMN + NADP+ <=> FMN + NADPH + H+ (R05706, EC 1.5.1.38). Catalysed by FMN reductase: Halar_2783.
* Molybdoenzyme molybdenum cofactor <=> Guanylyl molybdenum cofactor. Molybdoenzyme molybdenum cofactor + GTP <=> Guanylyl molybdenum cofactor + Diphosphate (R11581, EC 2.7.7.77). Catalysed by molybdenum cofactor guanylyltransferase: Halar_1648.
* Dopamine <=> 3,4-Dihydroxyphenylacetaldehyde. Dopamine + H2O + Oxygen <=> 3,4-Dihydroxyphenylacetaldehyde + Ammonia + Hydrogen peroxide (R04300, EC 1.4.3.4). Catalysed by monoamine oxidase: Halar_3668.
* 3-Methoxytyramine <=> 3-Methoxy-4-hydroxyphenylacetaldehyde. 3-Methoxytyramine + H2O + Oxygen <=> 3-Methoxy-4-hydroxyphenylacetaldehyde + Hydrogen peroxide + Ammonia (R04890, EC 1.4.3.4). Catalysed by monoamine oxidase: Halar_3668.
* gamma-L-Glutamyl-L-cysteine <=> Bis-gamma-glutamylcystine. 2 gamma-L-Glutamyl-L-cysteine + NADP+ <=> Bis-gamma-glutamylcystine + NADPH + H+ (R02742, EC 1.8.1.13). Catalysed by bis-gamma-glutamylcystine reductase: Halar_1022.
* Propanoate <=> Propanoyl-CoA. ATP + Propanoate + CoA <=> ADP + Orthophosphate + Propanoyl-CoA (R00920, EC 6.2.1.13). Catalysed by acetate---CoA ligase (ADP-forming): Halar_3441.
* Propanoate <=> Propanoyl-CoA. ATP + Propanoate + CoA <=> AMP + Diphosphate + Propanoyl-CoA (R00925, EC 6.2.1.1). Catalysed by acetyl-CoA synthetase: Halar_0840, Halar_2632.
* myo-Inositol 4-phosphate <=> myo-Inositol. myo-Inositol 4-phosphate + H2O <=> myo-Inositol + Orthophosphate (R01186, EC 3.1.3.25). Catalysed by myo-inositol-1(or 4)-monophosphatase: Halar_1452, Halar_1857.
* 4-Aminobutyraldehyde <=> 4-Aminobutanoate. 4-Aminobutyraldehyde + NADP+ + H2O <=> 4-Aminobutanoate + NADPH + H+ (R01986, EC 1.2.1.3). Catalysed by aldehyde dehydrogenase (NAD+): Halar_1036, Halar_2158.
* 4-Aminobutyraldehyde <=> 4-Aminobutanoate. 4-Aminobutyraldehyde + NAD+ + H2O <=> 4-Aminobutanoate + NADH + H+ (R02549, EC 1.2.1.3). Catalysed by aldehyde dehydrogenase (NAD+): Halar_1036, Halar_2158.
* L-Noradrenaline <=> 3,4-Dihydroxymandelaldehyde. L-Noradrenaline + H2O + Oxygen <=> 3,4-Dihydroxymandelaldehyde + Ammonia + Hydrogen peroxide (R02532, EC 1.4.3.4). Catalysed by monoamine oxidase: Halar_3668.
* 3,4-Dihydroxymandelaldehyde <=> L-Adrenaline. L-Adrenaline + H2O + Oxygen <=> 3,4-Dihydroxymandelaldehyde + Methylamine + Hydrogen peroxide (R02919, EC 1.4.3.4). Catalysed by monoamine oxidase: Halar_3668.
* L-Metanephrine <=> 3-Methoxy-4-hydroxyphenylglycolaldehyde. L-Metanephrine + H2O + Oxygen <=> 3-Methoxy-4-hydroxyphenylglycolaldehyde + Hydrogen peroxide + Methylamine (R04894, EC 1.4.3.4). Catalysed by monoamine oxidase: Halar_3668.
* 3,4-Dihydroxymandelaldehyde <=> 3,4-Dihydroxyphenylethyleneglycol. 3,4-Dihydroxyphenylethyleneglycol + NAD+ <=> 3,4-Dihydroxymandelaldehyde + NADH + H+ (R04880, EC 1.1.1.1). Catalysed by alcohol dehydrogenase: Halar_3114.
* L-Normetanephrine <=> 3-Methoxy-4-hydroxyphenylglycolaldehyde. L-Normetanephrine + H2O + Oxygen <=> 3-Methoxy-4-hydroxyphenylglycolaldehyde + Ammonia + Hydrogen peroxide (R04893, EC 1.4.3.4). Catalysed by monoamine oxidase: Halar_3668.
* Creatinine <=> Creatine. Creatinine + H2O <=> Creatine (R01884, EC 3.5.2.10). Catalysed by creatinine amidohydrolase: Halar_1378, Halar_1749, Halar_2642, Halar_3035, Halar_3219, Halar_3484.
* N-Methylhydantoin <=> N-Carbamoylsarcosine. ATP + N-Methylhydantoin + 2 H2O <=> ADP + Orthophosphate + N-Carbamoylsarcosine (R03187, EC 3.5.2.14). Catalysed by N-methylhydantoinase A: Halar_3432; N-methylhydantoinase B: Halar_3431.
* L-Glutamate 5-semialdehyde <=> L-Glutamate. L-Glutamate 5-semialdehyde + NAD+ + H2O <=> L-Glutamate + NADH + H+ (R00245, EC 1.2.1.88). Catalysed by 1-pyrroline-5-carboxylate dehydrogenase: Halar_1051.
* sn-Glycerol 3-phosphate <=> Glycerol. ATP + Glycerol <=> ADP + sn-Glycerol 3-phosphate (R00847, EC 2.7.1.30). Catalysed by glycerol kinase: Halar_2747.
* sn-Glycerol 3-phosphate <=> Glycerone phosphate. sn-Glycerol 3-phosphate + FAD <=> Glycerone phosphate + FADH2 (R00848, EC 1.1.5.3). Catalysed by glycerol-3-phosphate dehydrogenase: Halar_1450.
* 1,2-Diacyl-3-alpha-D-glucosyl-sn-glycerol <=> alpha-Kojibiosyldiacylglycerol. UDP-glucose + 1,2-Diacyl-3-alpha-D-glucosyl-sn-glycerol <=> UDP + alpha-Kojibiosyldiacylglycerol (R05164, EC 2.4.1.208). Catalysed by 1,2-diacylglycerol-3-alpha-glucose alpha-1,2-glucosyltransferase: Halar_1467.
* 4-Deoxy-L-threo-hex-4-enopyranuronate <=> 5-Dehydro-4-deoxy-D-glucuronate (R13196, EC 4.2.99.25). Catalysed by unsaturated pyranuronate lyase: Halar_2869.
* CDP-diacylglycerol <=> Phosphatidylglycerophosphate. CDP-diacylglycerol + sn-Glycerol 3-phosphate <=> CMP + Phosphatidylglycerophosphate (R01801, EC 2.7.8.5). Catalysed by CDP-diacylglycerol---glycerol-3-phosphate 3-phosphatidyltransferase: Halar_2149.
* Cardiolipin <=> Phosphatidylglycerol. Phosphatidylglycerol + Phosphatidylethanolamine <=> Cardiolipin + Ethanolamine (R11062, EC 2.7.8.-). Catalysed by cardiolipin synthase C: Halar_0505.
* D-Glucose 6-phosphate <=> D-Glucose. ATP + D-Glucose <=> ADP + D-Glucose 6-phosphate (R00299, EC 2.7.1.2). Catalysed by glucokinase: Halar_3113.
* D-Glucose 6-phosphate <=> D-Fructose 6-phosphate (R00771, EC 5.3.1.9). Catalysed by glucose-6-phosphate isomerase: Halar_2775.
* Glutathione <=> Cys-Gly. Glutathione + H2O <=> Cys-Gly + L-Glutamate (R00494, EC 3.4.19.13). Catalysed by gamma-glutamyltranspeptidase / glutathione hydrolase: Halar_2017.
* Glutathione <=> (5-L-Glutamyl)-L-amino acid. Glutathione + L-Amino acid <=> Cys-Gly + (5-L-Glutamyl)-L-amino acid (R01262, EC 2.3.2.2). Catalysed by gamma-glutamyltranspeptidase / glutathione hydrolase: Halar_2017.
* R-S-Glutathione <=> R-S-Cysteinylglycine. R-S-Glutathione + H2O <=> R-S-Cysteinylglycine + L-Glutamate (R03916, EC 2.3.2.2). Catalysed by gamma-glutamyltranspeptidase / glutathione hydrolase: Halar_2017.
* Peptide <=> L-Proline. Peptide + H2O <=> L-Proline + Peptide (R00135, EC 3.4.11.5). Catalysed by proline iminopeptidase: Halar_1119, Halar_2019, Halar_3519.
* L-Asparagine <=> L-Aspartate. L-Asparagine + H2O <=> L-Aspartate + Ammonia (R00485, EC 3.5.1.1). Catalysed by L-asparaginase / beta-aspartyl-peptidase: Halar_2873.
* L-Asparagine <=> L-Aspartate. ATP + L-Aspartate + L-Glutamine + H2O <=> AMP + Diphosphate + L-Asparagine + L-Glutamate (R00578, EC 6.3.5.4). Catalysed by asparagine synthase (glutamine-hydrolysing): Halar_3512.
* ITP <=> IDP. ITP + H2O <=> IDP + Orthophosphate (R00719, EC 3.6.1.73). Catalysed by inosine/xanthosine triphosphatase: Halar_3269.
* ITP <=> IMP. ITP + H2O <=> IMP + Diphosphate (R00720, EC 3.6.1.66). Catalysed by XTP/dITP diphosphohydrolase: Halar_2720.
* ITP <=> IDP. ATP + IDP <=> ADP + ITP (R00722, EC 2.7.4.6). Catalysed by nucleoside-diphosphate kinase: Halar_2170.
* Ethanol <=> Acetaldehyde. Ethanol + NAD+ <=> Acetaldehyde + NADH + H+ (R00754, EC 1.1.1.1). Catalysed by alcohol dehydrogenase: Halar_3114.
* D-Ribose <=> D-Ribose 5-phosphate. ATP + D-Ribose <=> ADP + D-Ribose 5-phosphate (R01051, EC 2.7.1.15). Catalysed by ribokinase: Halar_2359.
* ADP-ribose <=> D-Ribose 5-phosphate. ADP-ribose + H2O <=> AMP + D-Ribose 5-phosphate (R01054, EC 3.6.1.13, 3.6.1.-). Catalysed by ADP-ribose diphosphatase: Halar_1904, Halar_1995.
* O-Acetyl-L-homoserine <=> L-Homocysteine. O-Acetyl-L-homoserine + Hydrogen sulfide <=> L-Homocysteine + Acetate (R01287, EC 2.5.1.49). Catalysed by O-acetylhomoserine (thiol)-lyase: Halar_1509.
* D-Xylose <=> D-Xylono-1,4-lactone. D-Xylose + NADP+ <=> D-Xylono-1,4-lactone + NADPH + H+ (R12643, EC 1.1.1.424). Catalysed by D-xylose 1-dehydrogenase (NADP+, D-xylono-1,4-lactone-forming): Halar_3506.
* Cob(I)alamin <=> Cobamide coenzyme. ATP + Cob(I)alamin <=> Triphosphate + Cobamide coenzyme (R01492, EC 2.5.1.17). Catalysed by cob(I)alamin adenosyltransferase: Halar_2088.
* Deoxycytidine <=> dCMP. dCMP + H2O <=> Deoxycytidine + Orthophosphate (R01664, EC 3.1.3.5). Catalysed by 5'/3'-nucleotidase: Halar_1494; 5'-nucleotidase / UDP-sugar diphosphatase: Halar_2183.
* Pyridoxal <=> Pyridoxine. Pyridoxine + NADP+ <=> Pyridoxal + NADPH + H+ (R01708, EC 1.1.1.65). Catalysed by pyridoxine 4-dehydrogenase: Halar_1866.
* (R)-S-Lactoylglutathione <=> (R)-Lactate. (R)-S-Lactoylglutathione + H2O <=> Glutathione + (R)-Lactate (R01736, EC 3.1.2.6). Catalysed by hydroxyacylglutathione hydrolase: Halar_3303.
* O-Acetyl-L-homoserine <=> L-Homoserine. Acetyl-CoA + L-Homoserine <=> CoA + O-Acetyl-L-homoserine (R01776, EC 2.3.1.31). Catalysed by homoserine O-acetyltransferase/O-succinyltransferase: Halar_1510.
* O-Acetyl-L-homoserine <=> L-Homocysteine. O-Acetyl-L-homoserine + Thiosulfate + Thioredoxin + H+ <=> L-Homocysteine + Sulfite + Thioredoxin disulfide + Acetate (R02026). Catalysed by O-acetylhomoserine (thiol)-lyase: Halar_1509.
* Imidazole-4-acetaldehyde <=> Imidazole-4-acetate. Imidazole-4-acetaldehyde + NAD+ + H2O <=> Imidazole-4-acetate + NADH + H+ (R04065, EC 1.2.1.3). Catalysed by aldehyde dehydrogenase (NAD+): Halar_1036, Halar_2158.
* N-Methylhistamine <=> Methylimidazole acetaldehyde. N-Methylhistamine + H2O + Oxygen <=> Methylimidazole acetaldehyde + Ammonia + Hydrogen peroxide (R04674, EC 1.4.3.4). Catalysed by monoamine oxidase: Halar_3668.
* Nicotinamide-beta-riboside <=> Nicotinamide D-ribonucleotide. Nicotinamide D-ribonucleotide + H2O <=> Nicotinamide-beta-riboside + Orthophosphate (R02323, EC 3.1.3.5). Catalysed by 5'/3'-nucleotidase: Halar_1494; 5'-nucleotidase / UDP-sugar diphosphatase: Halar_2183.
* Nicotinamide D-ribonucleotide <=> NAD+. ATP + Nicotinamide D-ribonucleotide <=> Diphosphate + NAD+ (R00137, EC 2.7.7.1). Catalysed by nicotinamide-nucleotide adenylyltransferase: Halar_3375.
* Nicotinamide D-ribonucleotide <=> Nicotinate D-ribonucleotide. Nicotinamide D-ribonucleotide + H2O <=> Nicotinate D-ribonucleotide + Ammonia (R02322, EC 3.5.1.42). Catalysed by nicotinamide-nucleotide amidase: Halar_0785.
* Deoxycytidine <=> Deoxyuridine. Deoxycytidine + H2O <=> Deoxyuridine + Ammonia (R02485, EC 3.5.4.5). Catalysed by cytidine deaminase: Halar_1583.
* Deoxyuridine <=> dUMP. ATP + Deoxyuridine <=> ADP + dUMP (R02099, EC 2.7.1.21). Catalysed by thymidine kinase: Halar_1545.
* Deoxyuridine <=> dUMP. dUMP + H2O <=> Deoxyuridine + Orthophosphate (R02102, EC 3.1.3.5). Catalysed by 5'/3'-nucleotidase: Halar_1494; 5'-nucleotidase / UDP-sugar diphosphatase: Halar_2183.
* Deoxyuridine <=> Uracil. Deoxyuridine + Orthophosphate <=> Uracil + 2-Deoxy-D-ribose 1-phosphate (R02484, EC 2.4.2.3). Catalysed by uridine phosphorylase: Halar_2639.
* (R)-S-Lactoylglutathione <=> Methylglyoxal. (R)-S-Lactoylglutathione <=> Glutathione + Methylglyoxal (R02530, EC 4.4.1.5). Catalysed by lactoylglutathione lyase: Halar_0309, Halar_0836.
* beta-D-Fructose 6-phosphate <=> alpha-D-Glucose 6-phosphate. alpha-D-Glucose 6-phosphate <=> beta-D-Fructose 6-phosphate (R02740, EC 5.3.1.9). Catalysed by glucose-6-phosphate isomerase: Halar_2775.
* 2-Deoxy-D-ribose 1-phosphate <=> 2-Deoxy-D-ribose 5-phosphate (R02749, EC 5.4.2.7). Catalysed by phosphopentomutase: Halar_2331.
* 2-Deoxy-D-ribose 5-phosphate <=> D-Glyceraldehyde 3-phosphate. 2-Deoxy-D-ribose 5-phosphate <=> D-Glyceraldehyde 3-phosphate + Acetaldehyde (R01066, EC 4.1.2.4). Catalysed by deoxyribose-phosphate aldolase: Halar_2260.
* 2-Deoxy-D-ribose 5-phosphate <=> Deoxyribose. 2-Deoxy-D-ribose 5-phosphate + ADP <=> Deoxyribose + ATP (R02750, EC 2.7.1.15). Catalysed by ribokinase: Halar_2359.
* 3-Oxoacyl-[acyl-carrier protein] <=> (3R)-3-Hydroxyacyl-[acyl-carrier protein]. (3R)-3-Hydroxyacyl-[acyl-carrier protein] + NADP+ <=> 3-Oxoacyl-[acyl-carrier protein] + NADPH + H+ (R02767, EC 1.1.1.100). Catalysed by 3-oxoacyl-[acyl-carrier protein] reductase: Halar_0306, Halar_0983, Halar_1075, Halar_2155, Halar_2489.
* XTP <=> Xanthosine 5'-phosphate. XTP + H2O <=> Xanthosine 5'-phosphate + Diphosphate (R02720, EC 3.6.1.66). Catalysed by XTP/dITP diphosphohydrolase: Halar_2720.
* 5-Hydroxyindoleacetaldehyde <=> Serotonin. Serotonin + H2O + Oxygen <=> 5-Hydroxyindoleacetaldehyde + Ammonia + Hydrogen peroxide (R02908, EC 1.4.3.4). Catalysed by monoamine oxidase: Halar_3668.
* 4-Trimethylammoniobutanal <=> 4-Trimethylammoniobutanoate. 4-Trimethylammoniobutanal + NAD+ + H2O <=> 4-Trimethylammoniobutanoate + NADH + H+ (R03283, EC 1.2.1.3). Catalysed by aldehyde dehydrogenase (NAD+): Halar_1036, Halar_2158.
* 3'-AMP <=> Adenosine. 3'-AMP + H2O <=> Adenosine + Orthophosphate (R01562, EC 3.1.3.6). Catalysed by 5'/3'-nucleotidase: Halar_1494.
* 3'-UMP <=> Uridine. 3'-UMP + H2O <=> Uridine + Orthophosphate (R01877, EC 3.1.3.6). Catalysed by 5'/3'-nucleotidase: Halar_1494.
* Carbamate <=> Carbamoyl phosphate. ATP + Carbamate <=> ADP + Carbamoyl phosphate (R01395, EC 6.3.5.5). Catalysed by carbamoyl-phosphate synthase large subunit: Halar_1823; carbamoyl-phosphate synthase small subunit: Halar_2794.
* L-Selenocysteine <=> L-Alanine + Hydrogen selenide. L-Selenocysteine + Reduced acceptor <=> Hydrogen selenide + L-Alanine + Acceptor (R03599, EC 4.4.1.16). Catalysed by cysteine desulfurase / selenocysteine lyase: Halar_0954, Halar_0965, Halar_2409.
* Aminoacetone <=> Methylglyoxal. Aminoacetone + H2O + Oxygen <=> Methylglyoxal + Ammonia + Hydrogen peroxide (R02529, EC 1.4.3.4). Catalysed by monoamine oxidase: Halar_3668.
* Glutaminyl-tRNA <=> L-Glutamyl-tRNA(Gln). Glutaminyl-tRNA + L-Glutamate + Orthophosphate + ADP <=> L-Glutamyl-tRNA(Gln) + L-Glutamine + ATP + H2O (R03905, EC 6.3.5.7). Catalysed by aspartyl-tRNA(Asn)/glutamyl-tRNA(Gln) amidotransferase subunit A: Halar_1118, Halar_1265, Halar_1673, Halar_2178; aspartyl-tRNA(Asn)/glutamyl-tRNA(Gln) amidotransferase subunit B: Halar_3213; aspartyl-tRNA(Asn)/glutamyl-tRNA(Gln) amidotransferase subunit C: Halar_1266; glutamyl-tRNA(Gln) amidotransferase subunit E: Halar_2610; glutamyl-tRNA(Gln) amidotransferase subunit D: Halar_3662.
* 3'-CMP <=> Cytidine. 3'-CMP + H2O <=> Cytidine + Orthophosphate (R02370, EC 3.1.3.6). Catalysed by 5'/3'-nucleotidase: Halar_1494.
* 2-Methylbut-2-enoyl-CoA <=> (S)-2-Methylbutanoyl-CoA. (S)-2-Methylbutanoyl-CoA + Acceptor <=> 2-Methylbut-2-enoyl-CoA + Reduced acceptor (R03172, EC 1.3.8.7). Catalysed by acyl-CoA dehydrogenase: Halar_0304, Halar_0326, Halar_1472.
* 5-Hydroxyindoleacetaldehyde <=> 5-Hydroxyindoleacetate. 5-Hydroxyindoleacetaldehyde + NAD+ + H2O <=> 5-Hydroxyindoleacetate + H+ + NADH (R04903, EC 1.2.1.3). Catalysed by aldehyde dehydrogenase (NAD+): Halar_1036, Halar_2158.
* 5-Hydroxykynurenamine <=> 4,6-Dihydroxyquinoline. 5-Hydroxykynurenamine + H2O + Oxygen <=> 4,6-Dihydroxyquinoline + Ammonia + Hydrogen peroxide + H2O (R04908, EC 1.4.3.4). Catalysed by monoamine oxidase: Halar_3668.
* Se-Methyl-L-selenocysteine <=> Methaneselenol. Se-Methyl-L-selenocysteine + H2O <=> Pyruvate + Ammonia + Methaneselenol (R09366, EC 4.4.1.1). Catalysed by cystathionine gamma-lyase: Halar_3215.
* Selenohomocysteine <=> L-Selenomethionine. Selenohomocysteine + 5-Methyltetrahydropteroyltri-L-glutamate <=> L-Selenomethionine + Tetrahydropteroyltri-L-glutamate (R09365, EC 2.1.1.14). Catalysed by 5-methyltetrahydropteroyltriglutamate--homocysteine methyltransferase: Halar_2165, Halar_2166.
* L-Selenomethionine <=> Methaneselenol. L-Selenomethionine + H2O <=> Methaneselenol + Ammonia + 2-Oxobutanoate (R04770, EC 4.4.1.1). Catalysed by cystathionine gamma-lyase: Halar_3215.
* L-Selenomethionine <=> Selenomethionyl-tRNA(Met). ATP + L-Selenomethionine + tRNA(Met) <=> AMP + Diphosphate + Selenomethionyl-tRNA(Met) (R04773, EC 6.1.1.10). Catalysed by methionyl-tRNA synthetase: Halar_1001.
* Guanosine 3'-phosphate <=> Guanosine. Guanosine 3'-phosphate + H2O <=> Guanosine + Orthophosphate (R02148, EC 3.1.3.6). Catalysed by 5'/3'-nucleotidase: Halar_1494.
* trans-3-Chloroacrylic acid <=> trans-3-Chloroallyl aldehyde. trans-3-Chloroallyl aldehyde + H2O <=> trans-3-Chloroacrylic acid + 2 H+ (R05237, EC 1.2.1.3). Catalysed by aldehyde dehydrogenase (NAD+): Halar_1036, Halar_2158.
* trans-3-Chloroallyl aldehyde <=> trans-3-Chloro-2-propene-1-ol. trans-3-Chloro-2-propene-1-ol + NAD+ <=> trans-3-Chloroallyl aldehyde + NADH + H+ (R05233, EC 1.1.1.1). Catalysed by alcohol dehydrogenase: Halar_3114.
* cis-3-Chloroacrylic acid <=> cis-3-Chloroallyl aldehyde. cis-3-Chloroallyl aldehyde + H2O <=> cis-3-Chloroacrylic acid + 2 H+ (R05238, EC 1.2.1.3). Catalysed by aldehyde dehydrogenase (NAD+): Halar_1036, Halar_2158.
* cis-3-Chloroallyl aldehyde <=> cis-3-Chloro-2-propene-1-ol. cis-3-Chloro-2-propene-1-ol + NAD+ <=> cis-3-Chloroallyl aldehyde + NADH + H+ (R05234, EC 1.1.1.1). Catalysed by alcohol dehydrogenase: Halar_3114.
* Chloroacetic acid <=> Chloroacetaldehyde. Chloroacetaldehyde + NAD+ + H2O <=> Chloroacetic acid + NADH + H+ (R05286, EC 1.2.1.3). Catalysed by aldehyde dehydrogenase (NAD+): Halar_1036, Halar_2158.
* Chloroacetic acid <=> Glycolate. Chloroacetic acid + H2O <=> Glycolate + Hydrochloric acid (R05287, EC 3.8.1.2). Catalysed by 2-haloacid dehalogenase: Halar_1703.
* L-Allothreonine <=> Glycine. L-Allothreonine <=> Glycine + Acetaldehyde (R06171, EC 4.1.2.48). Catalysed by threonine aldolase: Halar_3392.
* (R)-Lipoate <=> Lipoyl-AMP. ATP + (R)-Lipoate <=> Diphosphate + Lipoyl-AMP (R07770, EC 6.3.1.20). Catalysed by lipoate---protein ligase: Halar_2905.
* (S)-2-Aminobutanoate <=> 2-Oxobutanoate. (S)-2-Aminobutanoate + 2-Oxoglutarate <=> 2-Oxobutanoate + L-Glutamate (R10991, EC 2.6.1.42). Catalysed by branched-chain amino acid aminotransferase: Halar_1315, Halar_2889.
* (R)-Lipoate <=> Enzyme N6-(lipoyl)lysine. ATP + (R)-Lipoate + [Lipoyl-carrier protein]-L-lysine <=> Protein N6-(lipoyl)lysine + AMP + Diphosphate (R11143, EC 6.3.1.20). Catalysed by lipoate---protein ligase: Halar_2905.
* (R)-Lipoate <=> Lipoylprotein. ATP + (R)-Lipoate + Glycine cleavage system H <=> Lipoylprotein + AMP + Diphosphate (R12433, EC 6.3.1.20). Catalysed by lipoate---protein ligase: Halar_2905.
* Dihydrolipoate <=> Dihydrolipoyl-AMP. ATP + Dihydrolipoate <=> Dihydrolipoyl-AMP + Diphosphate (R12434). Catalysed by lipoate---protein ligase: Halar_2905.

Other genes on the map:
* Halar_3025: ATP synthase H subunit [K02107]
* Halar_3031: V-type ATP synthase alpha chain [K02117; EC 7.1.2.2, 7.2.2.1]
* Halar_3032: V-type ATP synthase beta chain [K02118]
* Halar_3029: V-type ATP synthase subunit C [K02119]
* Halar_2883: V-type ATP synthase subunit D [K02120]
* Halar_3028: V-type proton ATPase subunit E [K02121]
* Halar_3030: V-type ATP synthase subunit F [K02122]
* Halar_3026: V-type ATPase 116 kDa subunit [K02123]
* Halar_3027: H+transporting two-sector ATPase C subunit [K02124]
* Halar_0463: Cytochrome-c oxidase [K02274; EC 7.1.1.9]
* Halar_0462: cytochrome c oxidase subunit II [K02275; EC 7.1.1.9]
* Halar_1664: cytochrome c oxidase, subunit II [K02275; EC 7.1.1.9]
* Halar_0461: cytochrome c oxidase subunit III [K02276; EC 7.1.1.9]
* Halar_1662: hypothetical protein [K02277; EC 7.1.1.9]
* Halar_0862: blue (type 1) copper domain protein [K02638]
* Halar_3220: blue (type 1) copper domain protein [K02638]
* Halar_2594: FAD-dependent pyridine nucleotide-disulfide oxidoreductase [K03885; EC 1.6.5.9]
* Halar_2640: FAD-dependent pyridine nucleotide-disulfide oxidoreductase [K03885; EC 1.6.5.9]
* Halar_1663: cytochrome c oxidase subunit I [K15408; EC 7.1.1.9]
* Halar_2737: peptidase C45 acyl-coenzyme A:6-aminopenicillanic acid acyl-transferase [K19200]
* Halar_3718: Alcohol dehydrogenase GroES domain protein [K22969; EC 1.1.1.47]

Modules complete in this genome:
* Valine/isoleucine biosynthesis, pyruvate => valine / 2-oxobutanoate => isoleucine (M00019)
* Tryptophan biosynthesis, chorismate => tryptophan (M00023)
* C10-C20 isoprenoid biosynthesis, bacteria (M00364)
* C10-C20 isoprenoid biosynthesis, archaea (M00365)
* De novo purine biosynthesis, PRPP + glutamine => IMP (M00048)
* Adenine ribonucleotide biosynthesis, IMP => ADP,ATP (M00049)
* De novo pyrimidine biosynthesis, glutamine (+ PRPP) => UMP (M00051)
* Pyrimidine ribonucleotide biosynthesis, UMP => UDP/UTP,CDP/CTP (M00052)
* Deoxyribonucleotide biosynthesis, ADP/GDP/CDP/UDP => dATP/dGTP/dCTP/dUTP (M00053)
* beta-Oxidation, acyl-CoA synthesis (M00086)
* Succinate dehydrogenase, prokaryotes (M00149)
* Citrate cycle, first carbon oxidation, oxaloacetate => 2-oxoglutarate (M00010)
* Citrate cycle, second carbon oxidation, 2-oxoglutarate => oxaloacetate (M00011)
* Glycolysis, core module involving three-carbon compounds (M00002)
* PRPP biosynthesis, ribose-5P => PRPP (M00005)
* Citrate cycle (TCA cycle, Krebs cycle) (M00009)
* Threonine biosynthesis, aspartate => homoserine => threonine (M00018)
* F420 biosynthesis, archaea (M00378)
* Propanoyl-CoA metabolism, propanoyl-CoA => succinyl-CoA (M00741)
* Ornithine biosynthesis, mediated by LysW, glutamate => ornithine (M00763)
* Cytochrome c oxidase, prokaryotes (M00155)
* Glycine cleavage system (M00621)
* Isoleucine biosynthesis, threonine => 2-oxobutanoate => isoleucine (M00570)
* V/A-type ATPase, prokaryotes (M00159)
* Pyruvate oxidation, pyruvate => acetyl-CoA (M00307)
* Phosphatidylcholine (PC) biosynthesis, PE => PC (M00091)
* C5 isoprenoid biosynthesis, mevalonate pathway, archaea (M00849)
* Arginine biosynthesis, ornithine => arginine (M00844)
* dTDP-L-Rha biosynthesis, Glc-1P => dTDP-L-Rha (M00793)
* Molybdenum cofactor biosynthesis, GTP => molybdenum cofactor (M00880)
* Pyrimidine deoxyribonucleotide biosynthesis, UDP => dTTP (M00938)
* Proline degradation, proline => glutamate (M00970)
* Pentose bisphosphate pathway (nucleoside degradation), archaea, nucleoside/NMP => 3-PGA/glycerone phosphate (M00968)
* Pyridoxal phosphate biosynthesis, R5P + glyceraldehyde-3P + glutamine => pyridoxal-P (M00916)
* Bacterioruberin biosynthesis, archaea, lycopene => bacterioruberin (M01041)
* UDP-ManNAcA biosynthesis, UDP-GlcNAc => UDP-ManNAcA (M01014)
* Sulfur reduction, sulfur => sulfide (M00986)

Related pathways:
* Glycolysis / Gluconeogenesis; Citrate cycle (TCA cycle); Pentose phosphate pathway; Pentose and glucuronate interconversions; Fructose and mannose metabolism; Galactose metabolism; Ascorbate and aldarate metabolism; Fatty acid biosynthesis; Fatty acid degradation; Steroid biosynthesis; Ubiquinone and other terpenoid-quinone biosynthesis; Oxidative phosphorylation; Arginine biosynthesis; Purine metabolism; Pyrimidine metabolism; Alanine, aspartate and glutamate metabolism; Glycine, serine and threonine metabolism; Monobactam biosynthesis; Cysteine and methionine metabolism; Valine, leucine and isoleucine degradation; Valine, leucine and isoleucine biosynthesis; Lysine biosynthesis; Lysine degradation; Arginine and proline metabolism; Histidine metabolism; Tyrosine metabolism; Phenylalanine metabolism; Benzoate degradation; Tryptophan metabolism; Phenylalanine, tyrosine and tryptophan biosynthesis; Novobiocin biosynthesis; beta-Alanine metabolism; Taurine and hypotaurine metabolism; Selenocompound metabolism; Cyanoamino acid metabolism; D-Amino acid metabolism; Glutathione metabolism; Starch and sucrose metabolism; Amino sugar and nucleotide sugar metabolism; Streptomycin biosynthesis; Polyketide sugar unit biosynthesis; Acarbose and validamycin biosynthesis; Exopolysaccharide biosynthesis; Glycerolipid metabolism; Inositol phosphate metabolism; Glycerophospholipid metabolism; alpha-Linolenic acid metabolism; Pyruvate metabolism; Chloroalkane and chloroalkene degradation; Naphthalene degradation; Aminobenzoate degradation; Glyoxylate and dicarboxylate metabolism; Propanoate metabolism; Styrene degradation; Butanoate metabolism; C5-Branched dibasic acid metabolism; One carbon pool by folate; Methane metabolism; Carbon fixation by Calvin cycle; Other carbon fixation pathways; Thiamine metabolism; Riboflavin metabolism; Vitamin B6 metabolism; Nicotinate and nicotinamide metabolism; Pantothenate and CoA biosynthesis; Biotin metabolism; Lipoic acid metabolism; Folate biosynthesis; Porphyrin metabolism; Terpenoid backbone biosynthesis; Carotenoid biosynthesis; Pinene, camphor and geraniol degradation; Sesquiterpenoid and triterpenoid biosynthesis; Nitrogen metabolism; Sulfur metabolism; Biosynthesis of various plant secondary metabolites
